Cardiolipin Biosynthesis CL(i-12:0/i-22:0/i-22:0/i-18:0) (SMP0054592, PW055500)

Organism: Homo sapiens
Category: Disease

Description:
Cardiolipin (CL) is an important component of the inner mitochondrial membrane where it constitutes about 20% of the total lipid composition. It is essential for the optimal function of numerous enzymes that are involved in mitochondrial energy metabolism. (Wikipedia) Cardiolipin biosynthesis occurs mainly in the mitochondria, but there also exists an alternative synthesis route for CDP-diacylglycerol that takes place in the endoplasmic reticulum. This second route may supplement this pathway. All membrane-localized enzymes are coloured dark green in the image. First, dihydroxyacetone phosphate (or glycerone phosphate) from glycolysis is used by the cytosolic enzyme glycerol-3-phosphate dehydrogenase [NAD(+)] to synthesize sn-glycerol 3-phosphate. Second, the mitochondrial outer membrane enzyme glycerol-3-phosphate acyltransferase esterifies an acyl-group to the sn-1 position of sn-glycerol 3-phosphate to form 1-acyl-sn-glycerol 3-phosphate (lysophosphatidic acid or LPA). Third, the enzyme 1-acyl-sn-glycerol-3-phosphate acyltransferase converts LPA into phosphatidic acid (PA or 1,2-diacyl-sn-glycerol 3-phosphate) by esterifying an acyl-group to the sn-2 position of the glycerol backbone. PA is then transferred to the inner mitochondrial membrane to continue cardiolipin synthesis. Fourth, magnesium-dependent phosphatidate cytidylyltransferase catalyzes the conversion of PA into CDP-diacylglycerol. Fifth, CDP-diacylglycerol--glycerol-3-phosphate 3-phosphatidyltransferase synthesizes phosphatidylglycerophosphate (PGP). Sixth, phosphatidylglycerophosphatase and protein-tyrosine phosphatase dephosphorylates PGP to form phosphatidylglycerol (PG). Last, cardiolipin synthase catalyzes the synthesis of cardiolipin by transferring a phosphatidyl group from a second CDP-diacylglycerol to PG. It requires a divalent metal cation cofactor. Newly synthesized cardiolipins undergo remodeling, a process carried out by the enzyme tafazzin. A mutated tafazzin gene disrupts this post-synthetic remodeling and causes Barth syndrome (BTHS), an X-linked human disease (PMID: 16973164). BTHS patients seem to lack acyl specificity and consequently, many potential cardiolipin species can exist (PMID: 16226238).

Reactions:
1. NADH + Dihydroxyacetone phosphate + Hydrogen Ion => NAD + Glycerol 3-phosphate; enzyme: Glycerol-3-phosphate dehydrogenase [NAD(+)], cytoplasmic (GPD1)
2. Isododecanoyl-CoA + Glycerol 3-phosphate => Coenzyme A + LPA(i-12:0/0:0); enzyme: Glycerol-3-phosphate acyltransferase 1, mitochondrial (GPAM)
3. LPA(i-12:0/0:0) + Isodocosanoyl-CoA => Coenzyme A + PA(i-12:0/i-22:0); enzyme: 1-acyl-sn-glycerol-3-phosphate acyltransferase epsilon (AGPAT5)
4. PA(i-12:0/i-22:0) + Cytidine triphosphate => CDP-DG(i-12:0/i-22:0) + Pyrophosphate; enzyme: Phosphatidate cytidylyltransferase 2 (CDS2); EC 2.7.7.41
5. CDP-DG(i-12:0/i-22:0) + Glycerol 3-phosphate => Cytidine monophosphate + PGP(i-12:0/i-22:0); enzyme: CDP-diacylglycerol--glycerol-3-phosphate 3-phosphatidyltransferase, mitochondrial (PGS1); EC 2.7.8.5
6. Water + PGP(i-12:0/i-22:0) => PG(i-12:0/i-22:0) + Phosphate; enzyme: Phosphatidylglycerophosphatase and protein-tyrosine phosphatase 1 (PTPMT1)
7. PG(i-12:0/i-22:0) + CDP-DG(i-22:0/i-18:0) => Cytidine monophosphate + CL(i-12:0/i-22:0/i-22:0/i-18:0); enzyme: Cardiolipin synthase (CRLS1)

Linked pathways:
Glycolysis via Dihydroxyacetone phosphate

Proteins:
Phosphatidate cytidylyltransferase 2 (CDS2, O95674); Cardiolipin synthase (CRLS1, Q9UJA2); CDP-diacylglycerol--glycerol-3-phosphate 3-phosphatidyltransferase, mitochondrial (PGS1, Q32NB8); Glycerol-3-phosphate acyltransferase 1, mitochondrial (GPAM, Q9HCL2); Glycerol-3-phosphate dehydrogenase [NAD(+)], cytoplasmic (GPD1, P21695); Phosphatidylglycerophosphatase and protein-tyrosine phosphatase 1 (PTPMT1, Q8WUK0); 1-acyl-sn-glycerol-3-phosphate acyltransferase epsilon (AGPAT5, Q9NUQ2)

Metabolites:
CDP-DG(i-12:0/i-22:0); CDP-DG(i-22:0/i-18:0); CL(i-12:0/i-22:0/i-22:0/i-18:0); Coenzyme A; Cytidine monophosphate; Cytidine triphosphate; Dihydroxyacetone phosphate; Glycerol 3-phosphate; Hydrogen Ion; Isodocosanoyl-CoA; Isododecanoyl-CoA; LPA(i-12:0/0:0); NAD; NADH; PA(i-12:0/i-22:0); PG(i-12:0/i-22:0); PGP(i-12:0/i-22:0); Phosphate; Pyrophosphate; Water

References:
PMID 16678169, PMID 21173190, PMID 22409430, PMID 18238778, PMID 16460752, PMID 24549054, PMID 7772607, PMID 14702039, PMID 17974005